Pathway: Lysine biosynthesis - Rickettsia sp. 2024-CO-Wats
KEGG pathway riz00300
Organism: Rickettsia sp. 2024-CO-Wats (Prokaryotes > Bacteria > Alphaproteobacteria > Rickettsia)
The steps and any description are KEGG's general ones. This genome's genes are matched to them by orthology.
Only part of this genome's gene assignments is listed here.
Class: Metabolism > Amino acid metabolism

## Lysine biosynthesis, succinyl-DAP pathway, aspartate => lysine (module M00016, partly present)
(1) L-Aspartate => 4-Phospho-L-aspartate. Reaction R00480.
(2) 4-Phospho-L-aspartate => L-Aspartate 4-semialdehyde. L-Aspartate 4-semialdehyde + Orthophosphate + NADP+ <=> 4-Phospho-L-aspartate + NADPH + H+ (R02291, EC 1.2.1.11). Catalysed by aspartate-semialdehyde dehydrogenase: asd (ACE5D9_00380).
(3) L-Aspartate 4-semialdehyde => (2S,4S)-4-Hydroxy-2,3,4,5-tetrahydrodipicolinate. Reaction R10147.
(4) (2S,4S)-4-Hydroxy-2,3,4,5-tetrahydrodipicolinate => 2,3,4,5-Tetrahydrodipicolinate. 2,3,4,5-Tetrahydrodipicolinate + NAD+ + H2O <=> (2S,4S)-4-Hydroxy-2,3,4,5-tetrahydrodipicolinate + NADH + H+ (R04198, EC 1.17.1.8). Catalysed by 4-hydroxy-tetrahydrodipicolinate reductase: dapB (ACE5D9_06440). Alternatively: 2,3,4,5-Tetrahydrodipicolinate + NADP+ + H2O <=> (2S,4S)-4-Hydroxy-2,3,4,5-tetrahydrodipicolinate + NADPH + H+ (R04199, EC 1.17.1.8). Catalysed by 4-hydroxy-tetrahydrodipicolinate reductase: dapB.
(5) 2,3,4,5-Tetrahydrodipicolinate => N-Succinyl-2-L-amino-6-oxoheptanedioate. Succinyl-CoA + 2,3,4,5-Tetrahydrodipicolinate + H2O <=> CoA + N-Succinyl-2-L-amino-6-oxoheptanedioate (R04365, EC 2.3.1.117). Catalysed by 2,3,4,5-tetrahydropyridine-2,6-dicarboxylate N-succinyltransferase: dapD (ACE5D9_06705).
(6) N-Succinyl-2-L-amino-6-oxoheptanedioate <=> N-Succinyl-LL-2,6-diaminoheptanedioate. Reaction R04475.
(7) N-Succinyl-LL-2,6-diaminoheptanedioate => LL-2,6-Diaminoheptanedioate. N-Succinyl-LL-2,6-diaminoheptanedioate + H2O <=> Succinate + LL-2,6-Diaminoheptanedioate (R02734, EC 3.5.1.18). Catalysed by succinyl-diaminopimelate desuccinylase: dapE (ACE5D9_05195).
(8) LL-2,6-Diaminoheptanedioate <=> meso-2,6-Diaminoheptanedioate (R02735, EC 5.1.1.7). Catalysed by diaminopimelate epimerase: dapF (ACE5D9_01170).
(9) meso-2,6-Diaminoheptanedioate => L-Lysine. Reaction R00451.
